Pathway: Nicotinate and nicotinamide metabolism - Chlamydia psittaci 01DC12
KEGG pathway cpsd00760
Organism: Chlamydia psittaci 01DC12 (Prokaryotes > Bacteria > Chlamydiota > Chlamydia)
Derived from the reference map by orthology, which does not show that the pathway is active here.
Class: Metabolism > Metabolism of cofactors and vitamins

## Reactions
* Nicotinate D-ribonucleotide => Nicotinate D-ribonucleoside. Nicotinate D-ribonucleotide + H2O <=> Nicotinate D-ribonucleoside + Orthophosphate (R03346, EC 3.1.3.5). Catalysed by 5'/3'-nucleotidase: BN356_5161.
* Nicotinamide D-ribonucleotide => Nicotinamide-beta-riboside. Nicotinamide D-ribonucleotide + H2O <=> Nicotinamide-beta-riboside + Orthophosphate (R02323, EC 3.1.3.5). Catalysed by 5'/3'-nucleotidase: BN356_5161.
